A KEGG organism pathway
Organism: Rhodamnia argentea (silver malletwood) (Eukaryotes > Plants > Eudicots > Myrtle family) (part 3 of 12)
Derived from the reference map by orthology, which does not show that the pathway is active here.

[Reaction sequence 16]
Step 10: 1-(5'-Phosphoribosyl)-5-amino-4-imidazolecarboxamide <=> 1-(5'-Phosphoribosyl)-5-formamido-4-imidazolecarboxamide. 10-Formyltetrahydrofolate + 1-(5'-Phosphoribosyl)-5-amino-4-imidazolecarboxamide <=> Tetrahydrofolate + 1-(5'-Phosphoribosyl)-5-formamido-4-imidazolecarboxamide (R04560, EC 2.1.2.3). Catalysed by phosphoribosylaminoimidazolecarboxamide formyltransferase / IMP cyclohydrolase: 115729384.
Step 11: 1-(5'-Phosphoribosyl)-5-formamido-4-imidazolecarboxamide <=> IMP. IMP + H2O <=> 1-(5'-Phosphoribosyl)-5-formamido-4-imidazolecarboxamide (R01127, EC 3.5.4.10). Catalysed by phosphoribosylaminoimidazolecarboxamide formyltransferase / IMP cyclohydrolase: 115729384.

[Reaction sequence 17 (genes listed for only part of it)]
Step 1: L-Methionine <=> S-Adenosyl-L-methionine. Orthophosphate + Diphosphate + S-Adenosyl-L-methionine <=> ATP + L-Methionine + H2O (R00177, EC 2.5.1.6). Catalysed by S-adenosylmethionine synthetase: 115731897, 115735225, 115747602, 115747775, 115756257.
Step 2: S-Adenosyl-L-methionine <=> S-Adenosylmethioninamine. S-Adenosyl-L-methionine + H+ <=> S-Adenosylmethioninamine + CO2 (R00178, EC 4.1.1.50). Catalysed by S-adenosylmethionine decarboxylase: 115727393, 115728718, 115744489, 115748478, 115755358, 125313723.
Step 3: S-Adenosylmethioninamine <=> 5'-Methylthioadenosine. S-Adenosylmethioninamine + Putrescine <=> 5'-Methylthioadenosine + Spermidine (R01920, EC 2.5.1.16). Catalysed by spermidine synthase: 115731214, 115740943, 115741604, 115742312.
Step 4: 5'-Methylthioadenosine <=> 5-Methylthio-D-ribose. 5'-Methylthioadenosine + H2O <=> Adenine + 5-Methylthio-D-ribose (R01401, EC 3.2.2.16). Catalysed by 5'-methylthioadenosine nucleosidase: 115742029, 115742046.
Step 5: 5-Methylthio-D-ribose <=> S-Methyl-5-thio-D-ribose 1-phosphate. ATP + 5-Methylthio-D-ribose <=> ADP + S-Methyl-5-thio-D-ribose 1-phosphate (R04143, EC 2.7.1.100). Catalysed by 5-methylthioribose kinase: 115735586.
Step 6: S-Methyl-5-thio-D-ribose 1-phosphate <=> S-Methyl-5-thio-D-ribulose 1-phosphate (R04420, EC 5.3.1.23). Catalysed by methylthioribose-1-phosphate isomerase: 115741064.
Step 7: S-Methyl-5-thio-D-ribulose 1-phosphate <=> 2,3-Diketo-5-methylthiopentyl-1-phosphate. S-Methyl-5-thio-D-ribulose 1-phosphate <=> 2,3-Diketo-5-methylthiopentyl-1-phosphate + H2O (R07392, EC 4.2.1.109). Catalysed by methylthioribulose 1-phosphate dehydratase / enolase-phosphatase E1: 115726252, 115754743.
Step 8: 2,3-Diketo-5-methylthiopentyl-1-phosphate <=> 2-Hydroxy-3-keto-5-methylthiopentenyl-1-phosphate. Reaction R07393. No gene is listed for this step.
Step 9: 2-Hydroxy-3-keto-5-methylthiopentenyl-1-phosphate <=> 1,2-Dihydroxy-5-(methylthio)pent-1-en-3-one. Reaction R07394. No gene is listed for this step.
- Alternative to steps 8-9: 2,3-Diketo-5-methylthiopentyl-1-phosphate <=> 1,2-Dihydroxy-5-(methylthio)pent-1-en-3-one. 2,3-Diketo-5-methylthiopentyl-1-phosphate + H2O <=> 1,2-Dihydroxy-5-(methylthio)pent-1-en-3-one + Orthophosphate (R07395, EC 3.1.3.77). Catalysed by methylthioribulose 1-phosphate dehydratase / enolase-phosphatase E1: 115726252, 115754743.
Step 10: 1,2-Dihydroxy-5-(methylthio)pent-1-en-3-one <=> 4-Methylthio-2-oxobutanoic acid. 1,2-Dihydroxy-5-(methylthio)pent-1-en-3-one + Oxygen <=> 4-Methylthio-2-oxobutanoic acid + Formate (R07364, EC 1.13.11.54). Catalysed by 1,2-dihydroxy-3-keto-5-methylthiopentene dioxygenase: 115743117, 115743125, 115743132, 115750271.
Step 11: 4-Methylthio-2-oxobutanoic acid => L-Methionine. 4-Methylthio-2-oxobutanoic acid + L-Glutamate <=> L-Methionine + 2-Oxoglutarate (R07396, EC 2.6.1.5). Catalysed by tyrosine aminotransferase: 115729858, 115731441, 115734047, 115752360, 125312598, 125312599, 125312601. Alternatively: L-Glutamine + 4-Methylthio-2-oxobutanoic acid <=> 2-Oxoglutaramate + L-Methionine (R12507, EC 2.6.1.117). Catalysed by L-glutamine---4-(methylsulfanyl)-2-oxobutanoate aminotransferase: 115734864.

[Reaction sequence 18]
Step 1: L-Glutamate <=> L-Glutamyl-tRNA(Glu). tRNA(Glu) + L-Glutamate + ATP <=> L-Glutamyl-tRNA(Glu) + Diphosphate + AMP (R05578, EC 6.1.1.17). Catalysed by glutamyl-tRNA synthetase: 115729870, 115740207.
Step 2: L-Glutamyl-tRNA(Glu) <=> (S)-4-Amino-5-oxopentanoate. L-Glutamyl-tRNA(Glu) + NADPH + H+ <=> (S)-4-Amino-5-oxopentanoate + tRNA(Glu) + NADP+ (R04109, EC 1.2.1.70). Catalysed by glutamyl-tRNA reductase: 115739461, 115746356.
Step 3: (S)-4-Amino-5-oxopentanoate <=> 5-Aminolevulinate. 5-Aminolevulinate <=> (S)-4-Amino-5-oxopentanoate (R02272, EC 5.4.3.8). Catalysed by glutamate-1-semialdehyde 2,1-aminomutase: 115750865.
Step 4: 5-Aminolevulinate <=> Porphobilinogen. 2 5-Aminolevulinate <=> Porphobilinogen + 2 H2O (R00036, EC 4.2.1.24). Catalysed by porphobilinogen synthase: 115736054.
Step 5: Porphobilinogen <=> Hydroxymethylbilane. 4 Porphobilinogen + H2O <=> Hydroxymethylbilane + 4 Ammonia (R00084, EC 2.5.1.61). Catalysed by hydroxymethylbilane synthase: 115744477.
Step 6: Hydroxymethylbilane <=> Uroporphyrinogen III. Hydroxymethylbilane <=> Uroporphyrinogen III + H2O (R03165, EC 4.2.1.75). Catalysed by uroporphyrinogen-III synthase: 115747874.
Step 7: Uroporphyrinogen III <=> Coproporphyrinogen III. Uroporphyrinogen III <=> Coproporphyrinogen III + 4 CO2 (R03197, EC 4.1.1.37). Catalysed by uroporphyrinogen decarboxylase: 115743680, 115755029.
Step 8: Coproporphyrinogen III <=> Protoporphyrinogen IX. Coproporphyrinogen III + Oxygen <=> Protoporphyrinogen IX + 2 CO2 + 2 H2O (R03220, EC 1.3.3.3). Catalysed by coproporphyrinogen III oxidase: 115752510.
Step 9: Protoporphyrinogen IX <=> Protoporphyrin. Protoporphyrinogen IX + 3 Oxygen <=> Protoporphyrin + 3 Hydrogen peroxide (R03222, EC 1.3.3.4). Catalysed by protoporphyrinogen/coproporphyrinogen III oxidase: 115741186, 115756264.
Step 10: Protoporphyrin <=> Heme. Protoporphyrin + Fe2+ <=> Heme + 2 H+ (R00310, EC 4.98.1.1). Catalysed by protoporphyrin/coproporphyrin ferrochelatase: 115741073, 115755107.

[Reaction sequence 19 (genes listed for only part of it)]
Step 1: Chorismate <=> Isochorismate (R01717, EC 5.4.4.2). Catalysed by menaquinone-specific isochorismate synthase: 115741576; isochorismate synthase / 2-succinyl-5-enolpyruvyl-6-hydroxy-3-cyclohexene-1-carboxylate synthase / 2-succinyl-6-hydroxy-2,4-cyclohexadiene-1-carboxylate synthase / o-succinylbenzoate synthase: 115752403.
Step 2: Isochorismate <=> 2-Succinyl-5-enolpyruvyl-6-hydroxy-3-cyclohexene-1-carboxylate. Isochorismate + 2-Oxoglutarate <=> 2-Succinyl-5-enolpyruvyl-6-hydroxy-3-cyclohexene-1-carboxylate + CO2 (R08165, EC 2.2.1.9). Catalysed by isochorismate synthase / 2-succinyl-5-enolpyruvyl-6-hydroxy-3-cyclohexene-1-carboxylate synthase / 2-succinyl-6-hydroxy-2,4-cyclohexadiene-1-carboxylate synthase / o-succinylbenzoate synthase: 115752403.
Step 3: 2-Succinyl-5-enolpyruvyl-6-hydroxy-3-cyclohexene-1-carboxylate <=> (1R,6R)-6-Hydroxy-2-succinylcyclohexa-2,4-diene-1-carboxylate. 2-Succinyl-5-enolpyruvyl-6-hydroxy-3-cyclohexene-1-carboxylate <=> (1R,6R)-6-Hydroxy-2-succinylcyclohexa-2,4-diene-1-carboxylate + Pyruvate (R08166, EC 4.2.99.20). Catalysed by isochorismate synthase / 2-succinyl-5-enolpyruvyl-6-hydroxy-3-cyclohexene-1-carboxylate synthase / 2-succinyl-6-hydroxy-2,4-cyclohexadiene-1-carboxylate synthase / o-succinylbenzoate synthase: 115752403.
Step 4: (1R,6R)-6-Hydroxy-2-succinylcyclohexa-2,4-diene-1-carboxylate <=> 2-Succinylbenzoate. 2-Succinylbenzoate + H2O <=> (1R,6R)-6-Hydroxy-2-succinylcyclohexa-2,4-diene-1-carboxylate (R04031, EC 4.2.1.113). Catalysed by isochorismate synthase / 2-succinyl-5-enolpyruvyl-6-hydroxy-3-cyclohexene-1-carboxylate synthase / 2-succinyl-6-hydroxy-2,4-cyclohexadiene-1-carboxylate synthase / o-succinylbenzoate synthase: 115752403.
Step 5: 2-Succinylbenzoate <=> 2-Succinylbenzoyl-CoA. ATP + 2-Succinylbenzoate + CoA <=> AMP + Diphosphate + 2-Succinylbenzoyl-CoA (R04030, EC 6.2.1.26). Catalysed by o-succinylbenzoate---CoA ligase: 115729161.
Step 6: 2-Succinylbenzoyl-CoA <=> 1,4-Dihydroxy-2-naphthoyl-CoA. 2-Succinylbenzoyl-CoA <=> 1,4-Dihydroxy-2-naphthoyl-CoA + H2O (R07263, EC 4.1.3.36). Catalysed by naphthoate synthase: 115751366.
Step 7: 1,4-Dihydroxy-2-naphthoyl-CoA <=> 1,4-Dihydroxy-2-naphthoate. 1,4-Dihydroxy-2-naphthoyl-CoA + H2O <=> 1,4-Dihydroxy-2-naphthoate + CoA (R07262, EC 3.1.2.28). Catalysed by 1,4-dihydroxy-2-naphthoyl-CoA hydrolase: 115747832.
Step 8: 1,4-Dihydroxy-2-naphthoate <=> 2-Carboxy-1,4-naphthoquinone. Reaction R12254. No gene is listed for this step.
Step 9: 2-Carboxy-1,4-naphthoquinone + Phytyl diphosphate <=> 2-Phytyl-1,4-naphthoquinone. Phytyl diphosphate + 2-Carboxy-1,4-naphthoquinone <=> 2-Phytyl-1,4-naphthoquinone + Diphosphate + CO2 (R12255, EC 2.5.1.130). Catalysed by 2-carboxy-1,4-naphthoquinone phytyltransferase: 115729289, 115729744.
Step 10: 2-Phytyl-1,4-naphthoquinone <=> Demethylphylloquinol. 2-Phytyl-1,4-naphthoquinone + NADPH + H+ <=> Demethylphylloquinol + NADP+ (R11061, EC 1.6.5.12). Catalysed by demethylphylloquinone reductase: 115725984.
Step 11: Demethylphylloquinol <=> Phylloquinol. Demethylphylloquinol + S-Adenosyl-L-methionine <=> Phylloquinol + S-Adenosyl-L-homocysteine (R04994, EC 2.1.1.329). Catalysed by demethylphylloquinol methyltransferase: 115751339.

[Reaction sequence 20]
Step 1: GTP <=> 2,5-Diamino-6-(5-phospho-D-ribosylamino)pyrimidin-4(3H)-one. GTP + 4 H2O <=> Formate + 2,5-Diamino-6-(5-phospho-D-ribosylamino)pyrimidin-4(3H)-one + 2 Orthophosphate (R00425, EC 3.5.4.25). Catalysed by 3,4-dihydroxy 2-butanone 4-phosphate synthase / GTP cyclohydrolase II: 115731274, 115736537, 115738938, 125315126.
Step 2: 2,5-Diamino-6-(5-phospho-D-ribosylamino)pyrimidin-4(3H)-one <=> 5-Amino-6-(5'-phosphoribosylamino)uracil. 2,5-Diamino-6-(5-phospho-D-ribosylamino)pyrimidin-4(3H)-one + H2O <=> 5-Amino-6-(5'-phosphoribosylamino)uracil + Ammonia (R03459, EC 3.5.4.26). Catalysed by diaminohydroxyphosphoribosylaminopyrimidine deaminase / 5-amino-6-(5-phosphoribosylamino)uracil reductase: 115744616, 115748627.
Step 3: 5-Amino-6-(5'-phosphoribosylamino)uracil <=> 5-Amino-6-(5'-phospho-D-ribitylamino)uracil. 5-Amino-6-(5'-phospho-D-ribitylamino)uracil + NADP+ <=> 5-Amino-6-(5'-phosphoribosylamino)uracil + NADPH + H+ (R03458, EC 1.1.1.193). Catalysed by diaminohydroxyphosphoribosylaminopyrimidine deaminase / 5-amino-6-(5-phosphoribosylamino)uracil reductase: 115744616, 115748627.
Step 4: 5-Amino-6-(5'-phospho-D-ribitylamino)uracil <=> 5-Amino-6-(1-D-ribitylamino)uracil. 5-Amino-6-(5'-phospho-D-ribitylamino)uracil + H2O <=> 5-Amino-6-(1-D-ribitylamino)uracil + Orthophosphate (R07280, EC 3.1.3.104). Catalysed by FMN hydrolase / 5-amino-6-(5-phospho-D-ribitylamino)uracil phosphatase: 115740131; 5-amino-6-(5-phospho-D-ribitylamino)uracil phosphatase: 115756090.
Step 5: New starting compound: D-Ribulose 5-phosphate <=> L-3,4-Dihydroxybutan-2-one 4-phosphate. D-Ribulose 5-phosphate <=> L-3,4-Dihydroxybutan-2-one 4-phosphate + Formate (R07281, EC 4.1.99.12). Catalysed by 3,4-dihydroxy 2-butanone 4-phosphate synthase / GTP cyclohydrolase II: 115731274, 115736537, 115738938, 125315126.
Step 6: 5-Amino-6-(1-D-ribitylamino)uracil + L-3,4-Dihydroxybutan-2-one 4-phosphate <=> 6,7-Dimethyl-8-(D-ribityl)lumazine. 5-Amino-6-(1-D-ribitylamino)uracil + L-3,4-Dihydroxybutan-2-one 4-phosphate <=> 6,7-Dimethyl-8-(D-ribityl)lumazine + 2 H2O + Orthophosphate (R04457, EC 2.5.1.78). Catalysed by 6,7-dimethyl-8-ribityllumazine synthase: 115729880.
Step 7: 6,7-Dimethyl-8-(D-ribityl)lumazine <=> Riboflavin. 2 6,7-Dimethyl-8-(D-ribityl)lumazine <=> Riboflavin + 5-Amino-6-(1-D-ribitylamino)uracil (R00066, EC 2.5.1.9). Catalysed by riboflavin synthase: 115754470.
Step 8: Riboflavin <=> FMN. ATP + Riboflavin <=> ADP + FMN (R00549, EC 2.7.1.26). Catalysed by riboflavin kinase / FMN hydrolase: 115727920, 115746846.
Step 9: FMN <=> FAD. ATP + FMN <=> Diphosphate + FAD (R00161, EC 2.7.7.2). Catalysed by FAD synthetase: 115753034.

[Reaction sequence 21]
Step 1: L-Leucine <=> 4-Methyl-2-oxopentanoate. L-Leucine + 2-Oxoglutarate <=> 4-Methyl-2-oxopentanoate + L-Glutamate (R01090, EC 2.6.1.42). Catalysed by branched-chain amino acid aminotransferase: 115735969, 115739392, 115746376, 115746648.
Step 2: 4-Methyl-2-oxopentanoate + Enzyme N6-(lipoyl)lysine => [Dihydrolipoyllysine-residue (2-methylpropanoyl)transferase] S-(3-methylbutanoyl)dihydrolipoyllysine. 4-Methyl-2-oxopentanoate + Thiamin diphosphate <=> 3-Methyl-1-hydroxybutyl-ThPP + CO2 (R07601, EC 1.2.4.4). Catalysed by 2-oxoisovalerate dehydrogenase E1 component subunit alpha: 115739763, 115750514; 2-oxoisovalerate dehydrogenase E1 component subunit beta: 115736515. Then: 3-Methyl-1-hydroxybutyl-ThPP + Enzyme N6-(lipoyl)lysine <=> [Dihydrolipoyllysine-residue (2-methylpropanoyl)transferase] S-(3-methylbutanoyl)dihydrolipoyllysine + Thiamin diphosphate (R07602, EC 1.2.4.4). Catalysed by 2-oxoisovalerate dehydrogenase E1 component subunit alpha: 115739763, 115750514; 2-oxoisovalerate dehydrogenase E1 component subunit beta: 115736515.
Step 3: [Dihydrolipoyllysine-residue (2-methylpropanoyl)transferase] S-(3-methylbutanoyl)dihydrolipoyllysine <=> 3-Methylbutanoyl-CoA + Enzyme N6-(dihydrolipoyl)lysine. 3-Methylbutanoyl-CoA + Enzyme N6-(dihydrolipoyl)lysine <=> CoA + [Dihydrolipoyllysine-residue (2-methylpropanoyl)transferase] S-(3-methylbutanoyl)dihydrolipoyllysine (R04097, EC 2.3.1.168). Catalysed by 2-oxoisovalerate dehydrogenase E2 component (dihydrolipoyl transacylase): 115751790.
Step 4: Enzyme N6-(dihydrolipoyl)lysine <=> Enzyme N6-(lipoyl)lysine. Enzyme N6-(dihydrolipoyl)lysine + NAD+ <=> Enzyme N6-(lipoyl)lysine + NADH + H+ (R07618, EC 1.8.1.4). Catalysed by dihydrolipoyl dehydrogenase: 115739068, 115747822.
Step 5: From the product of step 3: 3-Methylbutanoyl-CoA <=> 3-Methylcrotonyl-CoA. 3-Methylbutanoyl-CoA + FAD <=> 3-Methylcrotonyl-CoA + FADH2 (R04095, EC 1.3.8.4, 1.3.8.7). Catalysed by acyl-CoA dehydrogenase: 115755884; isovaleryl-CoA dehydrogenase: 115752209.
Step 6: 3-Methylcrotonyl-CoA <=> 3-Methylglutaconyl-CoA. ATP + 3-Methylcrotonyl-CoA + HCO3- <=> ADP + Orthophosphate + 3-Methylglutaconyl-CoA (R04138, EC 6.4.1.4). Catalysed by 3-methylcrotonyl-CoA carboxylase alpha subunit: 115740124; 3-methylcrotonyl-CoA carboxylase beta subunit: 115737150.
Step 7: 3-Methylglutaconyl-CoA <=> (S)-3-Hydroxy-3-methylglutaryl-CoA. (S)-3-Hydroxy-3-methylglutaryl-CoA <=> 3-Methylglutaconyl-CoA + H2O (R02085, EC 4.2.1.18). Catalysed by methylglutaconyl-CoA hydratase: 115737078.
Step 8: (S)-3-Hydroxy-3-methylglutaryl-CoA <=> Acetoacetate. (S)-3-Hydroxy-3-methylglutaryl-CoA <=> Acetyl-CoA + Acetoacetate (R01360, EC 4.1.3.4). Catalysed by hydroxymethylglutaryl-CoA lyase: 115730607, 115734531.

[Reaction sequence 22]
Step 1: D-Glyceraldehyde 3-phosphate + Pyruvate <=> 1-Deoxy-D-xylulose 5-phosphate. Pyruvate + D-Glyceraldehyde 3-phosphate <=> 1-Deoxy-D-xylulose 5-phosphate + CO2 (R05636, EC 2.2.1.7). Catalysed by 1-deoxy-D-xylulose-5-phosphate synthase: 115727783, 115739405, 115743469.
Step 2: 1-Deoxy-D-xylulose 5-phosphate <=> 2-C-Methyl-D-erythritol 4-phosphate. 2-C-Methyl-D-erythritol 4-phosphate + NADP+ <=> 1-Deoxy-D-xylulose 5-phosphate + NADPH + H+ (R05688, EC 1.1.1.267). Catalysed by 1-deoxy-D-xylulose-5-phosphate reductoisomerase: 115741545.
Step 3: 2-C-Methyl-D-erythritol 4-phosphate <=> 4-(Cytidine 5'-diphospho)-2-C-methyl-D-erythritol. 2-C-Methyl-D-erythritol 4-phosphate + CTP <=> 4-(Cytidine 5'-diphospho)-2-C-methyl-D-erythritol + Diphosphate (R05633, EC 2.7.7.60). Catalysed by 2-C-methyl-D-erythritol 4-phosphate cytidylyltransferase: 115747297.
Step 4: 4-(Cytidine 5'-diphospho)-2-C-methyl-D-erythritol <=> 2-Phospho-4-(cytidine 5'-diphospho)-2-C-methyl-D-erythritol. 4-(Cytidine 5'-diphospho)-2-C-methyl-D-erythritol + ATP <=> 2-Phospho-4-(cytidine 5'-diphospho)-2-C-methyl-D-erythritol + ADP (R05634, EC 2.7.1.148). Catalysed by 4-diphosphocytidyl-2-C-methyl-D-erythritol kinase: 115735447.
Step 5: 2-Phospho-4-(cytidine 5'-diphospho)-2-C-methyl-D-erythritol <=> 2-C-Methyl-D-erythritol 2,4-cyclodiphosphate. 2-Phospho-4-(cytidine 5'-diphospho)-2-C-methyl-D-erythritol <=> 2-C-Methyl-D-erythritol 2,4-cyclodiphosphate + CMP (R05637, EC 4.6.1.12). Catalysed by 2-C-methyl-D-erythritol 2,4-cyclodiphosphate synthase: 115746426.
Step 6: 2-C-Methyl-D-erythritol 2,4-cyclodiphosphate <=> 1-Hydroxy-2-methyl-2-butenyl 4-diphosphate. 2-C-Methyl-D-erythritol 2,4-cyclodiphosphate + 2 Reduced ferredoxin <=> 1-Hydroxy-2-methyl-2-butenyl 4-diphosphate + H2O + 2 Oxidized ferredoxin (R08689, EC 1.17.7.1). Catalysed by (E)-4-hydroxy-3-methylbut-2-enyl-diphosphate synthase: 115752177. Alternatively: 1-Hydroxy-2-methyl-2-butenyl 4-diphosphate + H2O + Oxidized flavodoxin <=> 2-C-Methyl-D-erythritol 2,4-cyclodiphosphate + Reduced flavodoxin (R10859, EC 1.17.7.3). Catalysed by (E)-4-hydroxy-3-methylbut-2-enyl-diphosphate synthase: 115752177.
Step 7: 1-Hydroxy-2-methyl-2-butenyl 4-diphosphate <=> Isopentenyl diphosphate. 1-Hydroxy-2-methyl-2-butenyl 4-diphosphate + 2 Reduced ferredoxin + 2 H+ <=> Isopentenyl diphosphate + 2 Oxidized ferredoxin + H2O (R05884, EC 1.17.7.4). Catalysed by 4-hydroxy-3-methylbut-2-en-1-yl diphosphate reductase: 115735802.
Step 8: Isopentenyl diphosphate <=> Dimethylallyl diphosphate (R01123, EC 5.3.3.2). Catalysed by isopentenyl-diphosphate Delta-isomerase: 115740103, 115752301, 115752302, 125312575.

[Reaction sequence 23]
Step 1: L-Aspartate <=> 4-Phospho-L-aspartate. ATP + L-Aspartate <=> ADP + 4-Phospho-L-aspartate (R00480, EC 2.7.2.4). Catalysed by aspartate kinase: 115726449; bifunctional aspartokinase / homoserine dehydrogenase 1: 115731634.
Step 2: 4-Phospho-L-aspartate <=> L-Aspartate 4-semialdehyde. L-Aspartate 4-semialdehyde + Orthophosphate + NADP+ <=> 4-Phospho-L-aspartate + NADPH + H+ (R02291, EC 1.2.1.11). Catalysed by aspartate-semialdehyde dehydrogenase: 115755431.
Step 3: L-Aspartate 4-semialdehyde <=> (2S,4S)-4-Hydroxy-2,3,4,5-tetrahydrodipicolinate. L-Aspartate 4-semialdehyde + Pyruvate <=> (2S,4S)-4-Hydroxy-2,3,4,5-tetrahydrodipicolinate + H2O (R10147, EC 4.3.3.7). Catalysed by 4-hydroxy-tetrahydrodipicolinate synthase: 115744418, 115756398.
Step 4: (2S,4S)-4-Hydroxy-2,3,4,5-tetrahydrodipicolinate <=> 2,3,4,5-Tetrahydrodipicolinate. 2,3,4,5-Tetrahydrodipicolinate + NAD+ + H2O <=> (2S,4S)-4-Hydroxy-2,3,4,5-tetrahydrodipicolinate + NADH + H+ (R04198, EC 1.17.1.8). Catalysed by 4-hydroxy-tetrahydrodipicolinate reductase: 115739267. Alternatively: 2,3,4,5-Tetrahydrodipicolinate + NADP+ + H2O <=> (2S,4S)-4-Hydroxy-2,3,4,5-tetrahydrodipicolinate + NADPH + H+ (R04199, EC 1.17.1.8). Catalysed by 4-hydroxy-tetrahydrodipicolinate reductase: 115739267.
Step 5: 2,3,4,5-Tetrahydrodipicolinate <=> LL-2,6-Diaminoheptanedioate. LL-2,6-Diaminoheptanedioate + 2-Oxoglutarate <=> 2,3,4,5-Tetrahydrodipicolinate + L-Glutamate + H2O (R07613, EC 2.6.1.83). Catalysed by LL-diaminopimelate aminotransferase: 115748983, 115755863.
Step 6: LL-2,6-Diaminoheptanedioate <=> meso-2,6-Diaminoheptanedioate (R02735, EC 5.1.1.7). Catalysed by diaminopimelate epimerase: 115736617, 115749745.
Step 7: meso-2,6-Diaminoheptanedioate <=> L-Lysine. meso-2,6-Diaminoheptanedioate <=> L-Lysine + CO2 (R00451, EC 4.1.1.20). Catalysed by diaminopimelate decarboxylase: 115726034, 115726791.

[Reaction sequence 24]
Step 1: ADP <=> dADP. dADP + Thioredoxin disulfide + H2O <=> Thioredoxin + ADP (R02017, EC 1.17.4.1). Catalysed by ribonucleoside-diphosphate reductase subunit M1: 115727830, 115729949; ribonucleoside-diphosphate reductase subunit M2: 115744827, 115751079.
Step 2: dADP <=> dATP. ATP + dADP <=> ADP + dATP (R01137, EC 2.7.4.6). Catalysed by nucleoside-diphosphate kinase: 115726595, 115742823, 115747954, 115749470.
Step 3: New starting compound: GDP <=> dGDP. dGDP + Thioredoxin disulfide + H2O <=> GDP + Thioredoxin (R02019, EC 1.17.4.1). Catalysed by ribonucleoside-diphosphate reductase subunit M1: 115727830, 115729949; ribonucleoside-diphosphate reductase subunit M2: 115744827, 115751079.
Step 4: dGDP <=> dGTP. ATP + dGDP <=> ADP + dGTP (R01857, EC 2.7.4.6). Catalysed by nucleoside-diphosphate kinase: 115726595, 115742823, 115747954, 115749470.
Step 5: New starting compound: CDP <=> dCDP. dCDP + Thioredoxin disulfide + H2O <=> Thioredoxin + CDP (R02024, EC 1.17.4.1). Catalysed by ribonucleoside-diphosphate reductase subunit M1: 115727830, 115729949; ribonucleoside-diphosphate reductase subunit M2: 115744827, 115751079.
Step 6: dCDP <=> dCTP. ATP + dCDP <=> ADP + dCTP (R02326, EC 2.7.4.6). Catalysed by nucleoside-diphosphate kinase: 115726595, 115742823, 115747954, 115749470.
Step 7: New starting compound: UDP <=> dUDP. dUDP + Thioredoxin disulfide + H2O <=> Thioredoxin + UDP (R02018, EC 1.17.4.1). Catalysed by ribonucleoside-diphosphate reductase subunit M1: 115727830, 115729949; ribonucleoside-diphosphate reductase subunit M2: 115744827, 115751079.
Step 8: dUDP <=> dUTP. ATP + dUDP <=> ADP + dUTP (R02331, EC 2.7.4.6). Catalysed by nucleoside-diphosphate kinase: 115726595, 115742823, 115747954, 115749470.

[Reaction sequence 25]
Step 1: Oxaloacetate + Acetyl-CoA <=> Citrate. Citrate + CoA <=> Acetyl-CoA + H2O + Oxaloacetate (R00351, EC 2.3.3.1). Catalysed by citrate synthase: 115729167, 115753050.
Step 2: Citrate <=> Isocitrate. Citrate <=> cis-Aconitate + H2O (R01325, EC 4.2.1.3). Catalysed by aconitate hydratase: 115736350, 115747607, 115749994. Then: Isocitrate <=> cis-Aconitate + H2O (R01900, EC 4.2.1.3). Catalysed by aconitate hydratase: 115736350, 115747607, 115749994. Alternatively: Citrate <=> Isocitrate (R01324, EC 4.2.1.3). Catalysed by aconitate hydratase: 115736350, 115747607, 115749994.
Step 3: Isocitrate <=> 2-Oxoglutarate. Isocitrate + NADP+ <=> Oxalosuccinate + NADPH + H+ (R01899, EC 1.1.1.42). Catalysed by isocitrate dehydrogenase: 115734898, 115741305. Then: Oxalosuccinate <=> 2-Oxoglutarate + CO2 (R00268, EC 1.1.1.42). Catalysed by isocitrate dehydrogenase: 115734898, 115741305. Alternatively: Isocitrate + NADP+ <=> 2-Oxoglutarate + CO2 + NADPH + H+ (R00267, EC 1.1.1.42). Catalysed by isocitrate dehydrogenase: 115734898, 115741305. Alternatively: Isocitrate + NAD+ <=> 2-Oxoglutarate + CO2 + NADH + H+ (R00709, EC 1.1.1.41). Catalysed by isocitrate dehydrogenase (NAD+): 115735061, 115735917, 115736478.

[Reaction sequence 26]
Step 1: D-Fructose 6-phosphate <=> D-Mannose 6-phosphate. D-Mannose 6-phosphate <=> D-Fructose 6-phosphate (R00772, EC 5.3.1.8). Catalysed by mannose-6-phosphate isomerase: 115736245.
Step 2: D-Mannose 6-phosphate <=> D-Mannose 1-phosphate (R01818, EC 5.4.2.8). Catalysed by phosphomannomutase: 115743089.
Step 3: D-Mannose 1-phosphate <=> GDP-mannose. GTP + D-Mannose 1-phosphate <=> Diphosphate + GDP-mannose (R00885, EC 2.7.7.13). Catalysed by mannose-1-phosphate guanylyltransferase: 115730085, 115734750, 115738078, 115743723, 115757504, 125316138.
Step 4: GDP-mannose <=> GDP-L-galactose (R00889, EC 5.1.3.18). Catalysed by GDP-D-mannose 3', 5'-epimerase: 115734403, 115743916.
Step 5: GDP-L-galactose <=> beta-L-Galactose 1-phosphate. GDP-L-galactose + D-Mannose 1-phosphate <=> beta-L-Galactose 1-phosphate + GDP-mannose (R07678, EC 2.7.7.69). Catalysed by GDP-L-galactose phosphorylase: 115732084, 115734182, 115749987.
Step 6: beta-L-Galactose 1-phosphate <=> L-Galactose. beta-L-Galactose 1-phosphate + H2O <=> L-Galactose + Orthophosphate (R07674, EC 3.1.3.93). Catalysed by inositol-phosphate phosphatase / L-galactose 1-phosphate phosphatase: 115728116; inositol-phosphate phosphatase / L-galactose 1-phosphate phosphatase / histidinol-phosphatase: 115754606.
Step 7: L-Galactose <=> L-Galactono-1,4-lactone. L-Galactose + NAD+ <=> L-Galactono-1,4-lactone + NADH + H+ (R07675, EC 1.1.1.316). Catalysed by L-galactose dehydrogenase: 115746657.
Step 8: L-Galactono-1,4-lactone <=> Ascorbate. L-Galactono-1,4-lactone + 2 Ferricytochrome c <=> Ascorbate + 2 Ferrocytochrome c + 2 H+ (R00640, EC 1.3.2.3). Catalysed by L-galactono-1,4-lactone dehydrogenase: 115730681.

[Reaction sequence 27 (genes listed for only part of it)]
Step 1: L-Aspartate <=> 4-Phospho-L-aspartate. Reaction R00480 (115726449, 115731634), as in step 1 of reaction sequence 23.
Step 2: 4-Phospho-L-aspartate <=> L-Aspartate 4-semialdehyde. Reaction R02291 (115755431), as in step 2 of reaction sequence 23.
Step 3: L-Aspartate 4-semialdehyde <=> L-Homoserine. L-Homoserine + NAD+ <=> L-Aspartate 4-semialdehyde + NADH + H+ (R01773, EC 1.1.1.3). Catalysed by bifunctional aspartokinase / homoserine dehydrogenase 1: 115731634. Alternatively: L-Homoserine + NADP+ <=> L-Aspartate 4-semialdehyde + NADPH + H+ (R01775, EC 1.1.1.3). Catalysed by bifunctional aspartokinase / homoserine dehydrogenase 1: 115731634.
Step 4: L-Homoserine <=> O-Succinyl-L-homoserine. Reaction R01777. No gene is listed for this step.
Step 5: O-Succinyl-L-homoserine <=> L-Cystathionine. Reaction R03260. No gene is listed for this step.
Step 6: From the product of step 3: L-Homoserine <=> O-Phospho-L-homoserine. ATP + L-Homoserine <=> ADP + O-Phospho-L-homoserine (R01771, EC 2.7.1.39). Catalysed by homoserine kinase: 115756837.
Step 7: O-Phospho-L-homoserine <=> L-Cystathionine. O-Phospho-L-homoserine + L-Cysteine <=> L-Cystathionine + Orthophosphate (R13363, EC 2.5.1.160). Catalysed by plant cystathionine gamma-synthase: 115729712.
Step 8: L-Cystathionine <=> L-Homocysteine. L-Cystathionine + H2O <=> L-Homocysteine + Ammonia + Pyruvate (R01286, EC 4.4.1.13). Catalysed by cysteine-S-conjugate beta-lyase: 115729389.
Step 9: L-Homocysteine <=> L-Methionine. 5-Methyltetrahydropteroyltri-L-glutamate + L-Homocysteine <=> Tetrahydropteroyltri-L-glutamate + L-Methionine (R04405, EC 2.1.1.14). Catalysed by 5-methyltetrahydropteroyltriglutamate--homocysteine methyltransferase: 115729745, 115735323, 115737739.

[Reaction sequence 28]
Step 1: Geranylgeranyl diphosphate <=> ent-Copalyl diphosphate (R02068, EC 5.5.1.13). Catalysed by ent-copalyl diphosphate synthase: 115756954, 115756956.
Step 2: ent-Copalyl diphosphate <=> ent-Kaurene. ent-Copalyl diphosphate <=> ent-Kaurene + Diphosphate (R05092, EC 4.2.3.19). Catalysed by ent-kaurene synthase: 115738117.
Step 3: ent-Kaurene <=> Kaur-16-en-18-ol. ent-Kaurene + [Reduced NADPH---hemoprotein reductase] + Oxygen <=> Kaur-16-en-18-ol + [Oxidized NADPH---hemoprotein reductase] + H2O (R06291, EC 1.14.14.86). Catalysed by ent-kaurene oxidase: 115727466, 115727472, 115727473.
Step 4: Kaur-16-en-18-ol <=> Kaur-16-en-18-al. Kaur-16-en-18-ol + [Reduced NADPH---hemoprotein reductase] + Oxygen <=> Kaur-16-en-18-al + [Oxidized NADPH---hemoprotein reductase] + 2 H2O (R06292, EC 1.14.14.86). Catalysed by ent-kaurene oxidase: 115727466, 115727472, 115727473.
Step 5: Kaur-16-en-18-al <=> Kaur-16-en-18-oic acid. Kaur-16-en-18-al + [Reduced NADPH---hemoprotein reductase] + Oxygen <=> Kaur-16-en-18-oic acid + [Oxidized NADPH---hemoprotein reductase] + H2O (R06293, EC 1.14.14.86). Catalysed by ent-kaurene oxidase: 115727466, 115727472, 115727473.
Step 6: Kaur-16-en-18-oic acid <=> ent-7alpha-Hydroxykaur-16-en-19-oic acid. Kaur-16-en-18-oic acid + [Reduced NADPH---hemoprotein reductase] + Oxygen <=> ent-7alpha-Hydroxykaur-16-en-19-oic acid + [Oxidized NADPH---hemoprotein reductase] + H2O (R06294, EC 1.14.14.107). Catalysed by ent-kaurenoic acid monooxygenase: 115731822.
Step 7: ent-7alpha-Hydroxykaur-16-en-19-oic acid <=> Gibberellin A12 aldehyde. ent-7alpha-Hydroxykaur-16-en-19-oic acid + [Reduced NADPH---hemoprotein reductase] + Oxygen <=> Gibberellin A12 aldehyde + [Oxidized NADPH---hemoprotein reductase] + 2 H2O (R06295, EC 1.14.14.107). Catalysed by ent-kaurenoic acid monooxygenase: 115731822.
Step 8: Gibberellin A12 aldehyde <=> Gibberellin A12. Gibberellin A12 aldehyde + [Reduced NADPH---hemoprotein reductase] + Oxygen <=> Gibberellin A12 + [Oxidized NADPH---hemoprotein reductase] + H2O (R06297, EC 1.14.14.107). Catalysed by ent-kaurenoic acid monooxygenase: 115731822.

[Reaction sequence 29]
Step 1: Gibberellin A12 <=> Gibberellin A15 open lactone. Gibberellin A12 + 2-Oxoglutarate + Oxygen <=> Gibberellin A15 open lactone + Succinate + CO2 (R06322, EC 1.14.11.12). Catalysed by gibberellin-44 dioxygenase: 115725929, 115727132, 115727302, 115736374, 115745140.
Step 2: Gibberellin A15 open lactone <=> Gibberellin A24. Gibberellin A15 open lactone + 2-Oxoglutarate + Oxygen <=> Gibberellin A24 + Succinate + CO2 + H2O (R06323, EC 1.14.11.12). Catalysed by gibberellin-44 dioxygenase: 115725929, 115727132, 115727302, 115736374, 115745140.
Step 3: Gibberellin A24 <=> Gibberellin A9. Gibberellin A24 <=> Gibberellin A9 + CO2 (R06326, EC 1.14.11.12). Catalysed by gibberellin-44 dioxygenase: 115725929, 115727132, 115727302, 115736374, 115745140.
Step 4: Gibberellin A9 <=> Gibberellin A4. Gibberellin A9 + 2-Oxoglutarate + Oxygen <=> Gibberellin A4 + Succinate + CO2 (R06336, EC 1.14.11.15). Catalysed by gibberellin 3beta-dioxygenase: 115732516, 115737269, 115738132, 115750076.
Step 5: New starting compound: Gibberellin A53 <=> Gibberellin A44 diacid. Gibberellin A53 + 2-Oxoglutarate + Oxygen <=> Gibberellin A44 diacid + Succinate + CO2 (R05097, EC 1.14.11.12). Catalysed by gibberellin-44 dioxygenase: 115725929, 115727132, 115727302, 115736374, 115745140.
Step 6: Gibberellin A44 diacid <=> Gibberellin A19. Gibberellin A44 diacid + 2-Oxoglutarate + Oxygen <=> Gibberellin A19 + Succinate + CO2 + H2O (R03806, EC 1.14.11.12). Catalysed by gibberellin-44 dioxygenase: 115725929, 115727132, 115727302, 115736374, 115745140.
Step 7: Gibberellin A19 <=> Gibberellin A20. Gibberellin A19 + 2 2-Oxoglutarate + 2 Oxygen <=> Gibberellin A20 + 3 CO2 + 2 Succinate + H2O (R03807, EC 1.14.11.12). Catalysed by gibberellin-44 dioxygenase: 115725929, 115727132, 115727302, 115736374, 115745140.
Step 8: Gibberellin A20 <=> Gibberellin A1. Gibberellin A20 + 2-Oxoglutarate + Oxygen <=> Gibberellin A1 + Succinate + CO2 (R03009, EC 1.14.11.15). Catalysed by gibberellin 3beta-dioxygenase: 115732516, 115737269, 115738132, 115750076.

[Reaction sequence 30]
Step 1: Phosphoenolpyruvate + D-Erythrose 4-phosphate <=> 2-Dehydro-3-deoxy-D-arabino-heptonate 7-phosphate. Phosphoenolpyruvate + D-Erythrose 4-phosphate + H2O <=> 2-Dehydro-3-deoxy-D-arabino-heptonate 7-phosphate + Orthophosphate (R01826, EC 2.5.1.54). Catalysed by 3-deoxy-7-phosphoheptulonate synthase: 115727913, 115738842, 115739394, 115749905.
Step 2: 2-Dehydro-3-deoxy-D-arabino-heptonate 7-phosphate <=> 3-Dehydroquinate. 2-Dehydro-3-deoxy-D-arabino-heptonate 7-phosphate <=> 3-Dehydroquinate + Orthophosphate (R03083, EC 4.2.3.4). Catalysed by 3-dehydroquinate synthase: 115744736.
Step 3: 3-Dehydroquinate <=> 3-Dehydroshikimate. 3-Dehydroquinate <=> 3-Dehydroshikimate + H2O (R03084, EC 4.2.1.10). Catalysed by 3-dehydroquinate dehydratase / shikimate dehydrogenase: 115734491, 115743888, 115743889, 115755744, 115756726.
Step 4: 3-Dehydroshikimate <=> Shikimate. Shikimate + NADP+ <=> 3-Dehydroshikimate + NADPH + H+ (R02413, EC 1.1.1.25). Catalysed by 3-dehydroquinate dehydratase / shikimate dehydrogenase: 115734491, 115743888, 115743889, 115755744, 115756726.
Step 5: Shikimate <=> Shikimate 3-phosphate. ATP + Shikimate <=> ADP + Shikimate 3-phosphate (R02412, EC 2.7.1.71). Catalysed by shikimate kinase: 115727015, 115744033.
Step 6: Shikimate 3-phosphate <=> 5-O-(1-Carboxyvinyl)-3-phosphoshikimate. Phosphoenolpyruvate + Shikimate 3-phosphate <=> Orthophosphate + 5-O-(1-Carboxyvinyl)-3-phosphoshikimate (R03460, EC 2.5.1.19). Catalysed by 3-phosphoshikimate 1-carboxyvinyltransferase: 115744392.
Step 7: 5-O-(1-Carboxyvinyl)-3-phosphoshikimate <=> Chorismate. 5-O-(1-Carboxyvinyl)-3-phosphoshikimate <=> Chorismate + Orthophosphate (R01714, EC 4.2.3.5). Catalysed by chorismate synthase: 115753453, 115754092.

[Reaction sequence 31]
Step 1: Campesterol <=> 22alpha-Hydroxy-campesterol. Campesterol + Oxygen + [Reduced NADPH---hemoprotein reductase] <=> 22alpha-Hydroxy-campesterol + [Oxidized NADPH---hemoprotein reductase] + H2O (R07445, EC 1.14.14.178). Catalysed by steroid 22S-hydroxylase: 115736315; steroid 22S-hydroxylase: 115751149.

This pathway is Metabolic pathways - Rhodamnia argentea (silver malletwood).
KEGG pathway rarg01100
